One subsystem of EMBL GEMs Clostridium formicaceticum ATCC 27076, a genome-scale metabolic model of Clostridium formicaceticum ATCC 27076: 26 reactions and 14 genes.
The model file names no subsystems; reactions are grouped by the subsystem or pathway that their identifiers have in BiGG, VMH, KEGG or MetaCyc, so a group may be only a fragment of its pathway.

1. Acetyl-CoA C-acetyltransferase, EC 2.3.1.9
   2 Acetyl-CoA ⇌ Acetoacetyl-CoA + Coenzyme A  (cytosol)
   Genes: WP_070973469.1

2. Acetyl-CoA C-acyltransferase (butanoyl-CoA) (r), EC 2.3.1.9
   Acetyl-CoA + Butanoyl-CoA ⇌ 3-Oxohexanoyl-CoA + Coenzyme A  (cytosol)
   Genes: WP_070973469.1

3. 3-hydroxyacyl-CoA dehydrogenase (3-oxohexanoyl-CoA), EC 1.1.1.35
   3-Oxohexanoyl-CoA + H+ + Nicotinamide adenine dinucleotide - reduced ⇌ (S)-3-Hydroxyhexanoyl-CoA + Nicotinamide adenine dinucleotide  (cytosol)

4. 3-hydroxyacyl-CoA dehydrogenase (3-oxohexanoyl-CoA), EC 1.1.1.35
   (S)-3-Hydroxyhexanoyl-CoA + Nicotinamide adenine dinucleotide → 3-Oxohexanoyl-CoA + H+ + Nicotinamide adenine dinucleotide - reduced  (cytosol)
   Genes: WP_070964037.1

5. Acetyl-CoA carboxylase, EC 6.4.1.2
   Acetyl-CoA + ATP + Bicarbonate → ADP + H+ + Malonyl-CoA + Phosphate  (cytosol)
   Genes: (WP_070964438.1 and WP_070964440.1) or (WP_070971066.1 and WP_070971069.1 and WP_070971071.1 and WP_070971072.1)

6. Malonyl-CoA-ACP transacylase, EC 2.3.1.86
   Acyl carrier protein + Malonyl-CoA ⇌ Coenzyme A + Malonyl-[acyl-carrier protein]  (cytosol)
   Genes: WP_070970636.1 or WP_081561941.1 or (WP_070966884.1 and WP_070970636.1)

7. Beta-ketoacyl-ACP synthase, EC 2.3.1.86
   Acetyl-ACP + H+ + Malonyl-[acyl-carrier protein] → Acyl carrier protein + Acetoacetyl-ACP + CO2  (cytosol)
   Genes: WP_070965777.1 or WP_070970627.1 or WP_070970641.1

8. Acetyl-CoA ACP transacylase, EC 2.3.1.86
   Acyl carrier protein + Acetyl-CoA ⇌ Acetyl-ACP + Coenzyme A  (cytosol)
   Genes: WP_070965777.1 or WP_070970627.1 or WP_070970641.1 or (WP_070966884.1 and WP_070970641.1)

9. Beta-ketoacyl-ACP synthase (2), EC 2.3.1.180
   Acetyl-CoA + H+ + Malonyl-[acyl-carrier protein] → Acetoacetyl-ACP + CO2 + Coenzyme A  (cytosol)
   Genes: WP_070965777.1 or WP_070970627.1 or WP_070970641.1

10. Malonyl-ACP decarboxylase, EC 4.1.1.87
   H+ + Malonyl-[acyl-carrier protein] → Acetyl-ACP + CO2  (cytosol)
   Genes: WP_070965777.1 or WP_070970627.1 or WP_070970641.1

11. Acyl-CoA dehydrogenase (butanoyl-CoA), EC 1.3.99.3
   Butanoyl-CoA + Flavin adenine dinucleotide oxidized ⇌ Crotonoyl-CoA + Flavin adenine dinucleotide reduced  (cytosol)

12. 3-hydroxyacyl-CoA dehydratase (3-hydroxybutanoyl-CoA), EC 4.2.1.55
   (S)-3-Hydroxybutanoyl-CoA ⇌ Crotonoyl-CoA + H2O  (cytosol)

13. Acyl-CoA dehydrogenase (hexadecanoyl-CoA), EC 1.3.99.3
   Flavin adenine dinucleotide oxidized + Palmitoyl-CoA (n-C16:0CoA) ⇌ Flavin adenine dinucleotide reduced + Trans-Hexadec-2-enoyl-CoA  (cytosol)

14. 3-cis-2-trans-enoyl-CoA isomerase, EC 5.3.3.8
   Hexadecenoyl-CoA (n-C16:1CoA) ⇌ Trans-Hexadec-2-enoyl-CoA  (cytosol)
   Genes: WP_070964037.1

15. Acyl-CoA dehydrogenase (octadecanoyl-CoA)
   Flavin adenine dinucleotide oxidized + Stearoyl-CoA (n-C18:0CoA) ⇌ Flavin adenine dinucleotide reduced + Trans-Octadec-2-enoyl-CoA  (cytosol)

16. 3-cis-2-trans-enoyl-CoA isomerase, EC 5.3.3.8
   Octadecenoyl-CoA (n-C18:1CoA) ⇌ Trans-Octadec-2-enoyl-CoA  (cytosol)
   Genes: WP_070964037.1

17. 3-cis-2-trans-enoyl-CoA isomerase, EC 5.3.3.8
   Tetradecenoyl-CoA (n-C14:1CoA) ⇌ Trans-Tetradec-2-enoyl-CoA  (cytosol)
   Genes: WP_070964037.1

18. 3-hydroxyacyl-CoA dehydrogenase (acetoacetyl-CoA), EC 1.1.1.35
   (S)-3-Hydroxybutanoyl-CoA + Nicotinamide adenine dinucleotide → Acetoacetyl-CoA + H+ + Nicotinamide adenine dinucleotide - reduced  (cytosol)
   Genes: WP_070964037.1

19. 3-hydroxyacyl-CoA dehydrogenase (3-oxododecanoyl-CoA), EC 1.1.1.35
   3-Oxododecanoyl-CoA + H+ + Nicotinamide adenine dinucleotide - reduced ⇌ (S)-3-Hydroxydodecanoyl-CoA + Nicotinamide adenine dinucleotide  (cytosol)

20. 3-hydroxyacyl-CoA dehydrogenase (3-oxododecanoyl-CoA), EC 1.1.1.35
   (S)-3-Hydroxydodecanoyl-CoA + Nicotinamide adenine dinucleotide → 3-Oxododecanoyl-CoA + H+ + Nicotinamide adenine dinucleotide - reduced  (cytosol)
   Genes: WP_070964037.1

21. 3-hydroxyacyl-CoA dehydrogenase (3-oxotetradecanoyl-CoA), EC 1.1.1.35
   3-Oxotetradecanoyl-CoA + H+ + Nicotinamide adenine dinucleotide - reduced ⇌ (S)-3-Hydroxytetradecanoyl-CoA + Nicotinamide adenine dinucleotide  (cytosol)

22. 3-hydroxyacyl-CoA dehydrogenase (3-oxotetradecanoyl-CoA), EC 1.1.1.35
   (S)-3-Hydroxytetradecanoyl-CoA + Nicotinamide adenine dinucleotide → 3-Oxotetradecanoyl-CoA + H+ + Nicotinamide adenine dinucleotide - reduced  (cytosol)
   Genes: WP_070964037.1

23. 3-hydroxyacyl-CoA dehydrogenase (3-oxohexadecanoyl-CoA), EC 1.1.1.35
   3-Oxohexadecanoyl-CoA + H+ + Nicotinamide adenine dinucleotide - reduced ⇌ (S)-3-Hydroxyhexadecanoyl-CoA + Nicotinamide adenine dinucleotide  (cytosol)

24. 3-hydroxyacyl-CoA dehydrogenase (3-oxohexadecanoyl-CoA), EC 1.1.1.35
   (S)-3-Hydroxyhexadecanoyl-CoA + Nicotinamide adenine dinucleotide → 3-Oxohexadecanoyl-CoA + H+ + Nicotinamide adenine dinucleotide - reduced  (cytosol)
   Genes: WP_070964037.1

25. 3-hydroxyacyl-CoA dehydrogenase (3-oxooctadecanoyl-CoA), peroxisomal, EC 1.1.1.35
   3-Oxooctadecanoyl-CoA + H+ + Nicotinamide adenine dinucleotide - reduced ⇌ (S)-3-Hydroxyoctadecanoyl-CoA + Nicotinamide adenine dinucleotide  (cytosol)

26. 3-hydroxyacyl-CoA dehydrogenase (3-oxooctadecanoyl-CoA), EC 1.1.1.35
   (S)-3-Hydroxyoctadecanoyl-CoA + Nicotinamide adenine dinucleotide → 3-Oxooctadecanoyl-CoA + H+ + Nicotinamide adenine dinucleotide - reduced  (cytosol)
   Genes: WP_070964037.1

Subsystem: Membrane Lipid Metabolism